Thiamine metabolism in an organism or community that the file does not name
Subsystem of SRR9205826.asm1 (Gibbons-Lab/2021_microbiome_course_data), a genome-scale metabolic model of an organism or community that the file does not name. It holds 3 reactions and 2 genes.
The model file names no subsystems; reactions are grouped by the subsystem or pathway that their identifiers have in BiGG, VMH, KEGG or MetaCyc, so a group may be only a fragment of its pathway.

1. 4 amino 5 hydroxymethyl 2 methylpyrimidine synthetase
   5-amino-1-(5-phospho-D-ribosyl)imidazole + 2 H+ => 4-Amino-5-hydroxymethyl-2-methylpyrimidine + Glycolaldehyde + Phosphate  (cytosol)
   Genes: k141_52_261
   MetaNetX MNXR95632

2. Thiazole synthesis from xylulose
   L-Cysteine + 1-deoxy-D-xylulose + Oxidized ferredoxin + L-Tyrosine => 4-Hydroxy-benzyl alcohol + 4-Methyl-5-(2-hydroxyethyl)-thiazole + CO2 + Reduced ferredoxin + H2O + 2 H+ + Ammonium + Pyruvate  (cytosol)
   Genes: k141_52_262
   MetaNetX MNXR104863

3. Thiaminase, EC 3.5.99.2
   H2O + Thiamin => 4-Amino-5-hydroxymethyl-2-methylpyrimidine + 4-Methyl-5-(2-hydroxyethyl)-thiazole + H+  (cytosol)
   MetaNetX MNXR138876